Peroxisome - Staphylococcus aureus subsp. aureus ST398 (MRSA)
KEGG pathway sug04146
Organism: Staphylococcus aureus subsp. aureus ST398 (MRSA) (Prokaryotes > Bacteria > Bacilli > Staphylococcus)
Derived from the reference map by orthology, which does not show that the pathway is active here.
Class: Cellular Processes > Transport and catabolism

[Genes]
  SAPIG0244: acyl-CoA synthetase [K01897; EC 6.2.1.3]
  mvk (SAPIG0664): mevalonate kinase [K00869; EC 2.7.1.36]
  icd (SAPIG1748): isocitrate dehydrogenase, NADP-dependent [K00031; EC 1.1.1.42]
  SAPIG1336: catalase [K03781; EC 1.11.1.6]
  SAPIG0147: superoxide dismutase [Mn] (General stress protein 24)(GSP24) [K04564; EC 1.15.1.1]
  SAPIG1618: superoxide dismutase [Mn] (General stress protein 24)(GSP24) [K04564; EC 1.15.1.1]
